A KEGG organism pathway
Organism: Salmonella enterica subsp. enterica serovar Paratyphi A ATCC9150 (Prokaryotes > Bacteria > Enterobacteria > Salmonella)
Derived from the reference map by orthology, which does not show that the pathway is active here.

## Reaction sequence 1
(1) D-Fructose 6-phosphate <=> D-Mannose 6-phosphate. D-Mannose 6-phosphate <=> D-Fructose 6-phosphate (R00772, EC 5.3.1.8). Catalysed by mannose-6-phosphate isomerase: manA (SPA1388).
(2) D-Mannose 6-phosphate <=> D-Mannose 1-phosphate (R01818, EC 5.4.2.8). Catalysed by phosphomannomutase: manB (SPA0762), rfbK (SPA0788).
(3) D-Mannose 1-phosphate => GDP-mannose. GTP + D-Mannose 1-phosphate <=> Diphosphate + GDP-mannose (R00885, EC 2.7.7.13). Catalysed by mannose-1-phosphate guanylyltransferase: manC (SPA0761), rfbM (SPA0787).

## Reaction sequence 2
(1) GDP-mannose => GDP-4-dehydro-6-deoxy-D-mannose. GDP-mannose <=> GDP-4-dehydro-6-deoxy-D-mannose + H2O (R00888, EC 4.2.1.47). Catalysed by GDPmannose 4,6-dehydratase: gmd (SPA0757).
(2) GDP-4-dehydro-6-deoxy-D-mannose => GDP-L-fucose. GDP-L-fucose + NADP+ <=> GDP-4-dehydro-6-deoxy-D-mannose + NADPH + H+ (R05692, EC 1.1.1.271). Catalysed by GDP-L-fucose synthase: fcl (SPA0758).

## Further reactions
* D-Fructose => D-Fructose 6-phosphate. ATP + D-Fructose <=> ADP + D-Fructose 6-phosphate (R00760, EC 2.7.1.4). Catalysed by fructokinase: yajF (SPA2330).
* D-Fructose 6-phosphate => D-Fructose 1,6-bisphosphate. ATP + D-Fructose 6-phosphate <=> ADP + D-Fructose 1,6-bisphosphate (R00756, EC 2.7.1.11). Catalysed by 6-phosphofructokinase 1: pfkA (SPA3905); 6-phosphofructokinase 2: pfkB (SPA1518).
* D-Fructose 1,6-bisphosphate => D-Fructose 6-phosphate. D-Fructose 1,6-bisphosphate + H2O <=> D-Fructose 6-phosphate + Orthophosphate (R00762, EC 3.1.3.11). Catalysed by fructose-1,6-bisphosphatase II: glpX (SPA3928); fructose-1,6-bisphosphatase I: fbp (SPA4235).
* D-Fructose 1,6-bisphosphate <=> D-Glyceraldehyde 3-phosphate. D-Fructose 1,6-bisphosphate <=> Glycerone phosphate + D-Glyceraldehyde 3-phosphate (R01068, EC 4.1.2.13). Catalysed by fructose-bisphosphate aldolase, class II: fba (SPA2939); fructose-bisphosphate aldolase, class I: fbaB (SPA0711).
* D-Glyceraldehyde 3-phosphate <=> Glycerone phosphate (R01015, EC 5.3.1.1). Catalysed by triosephosphate isomerase (TIM): tpiA (SPA3924).
* D-Fructose 1-phosphate <=> Glycerone phosphate + D-Glyceraldehyde (R02568, EC 4.1.2.13). Catalysed by fructose-bisphosphate aldolase, class II: fba; fructose-bisphosphate aldolase, class I: fbaB.
* D-Fructose 1-phosphate => D-Fructose 1,6-bisphosphate. ATP + D-Fructose 1-phosphate <=> ADP + D-Fructose 1,6-bisphosphate (R13203, EC 2.7.1.56). Catalysed by 1-phosphofructokinase: fruK (SPA0646).
* D-Fructose => D-Fructose 1-phosphate. Protein N(pi)-phospho-L-histidine + D-Fructose <=> Protein histidine + D-Fructose 1-phosphate (R03232, EC 2.7.1.202). Catalysed by fructose PTS system EIIBC or EIIC component: fruA (SPA0647), SPA3124.
* D-Mannose => D-Mannose 6-phosphate. Protein N(pi)-phospho-L-histidine + D-Mannose <=> Protein histidine + D-Mannose 6-phosphate (R02630, EC 2.7.1.191). Catalysed by mannose PTS system EIIAB component: manX (SPA1043); mannose PTS system EIIC component: manY (SPA1042); mannose PTS system EIID component: manZ (SPA1041).
* 2-(alpha-D-Mannosyl)-3-phosphoglycerate => 2-O-(alpha-D-Mannosyl)-D-glycerate. 2-(alpha-D-Mannosyl)-3-phosphoglycerate + H2O <=> 2-O-(alpha-D-Mannosyl)-D-glycerate + Orthophosphate (R05790, EC 3.1.3.70). Catalysed by mannosyl-3-phosphoglycerate phosphatase: yedP (SPA0884).
* L-Rhamnose <=> L-Rhamnulose (R02437, EC 5.3.1.14). Catalysed by L-rhamnose isomerase: rhaA (SPA3889).
* L-Rhamnulose => L-Rhamnulose 1-phosphate. ATP + L-Rhamnulose <=> ADP + L-Rhamnulose 1-phosphate (R03014, EC 2.7.1.5). Catalysed by rhamnulokinase: rhaB (SPA3890).
* L-Rhamnulose 1-phosphate => (S)-Lactaldehyde + Glycerone phosphate. L-Rhamnulose 1-phosphate <=> Glycerone phosphate + (S)-Lactaldehyde (R02263, EC 4.1.2.19). Catalysed by rhamnulose-1-phosphate aldolase: rhaD (SPA3888).
* L-Rhamnonate => 2-Dehydro-3-deoxy-L-rhamnonate. L-Rhamnonate <=> 2-Dehydro-3-deoxy-L-rhamnonate + H2O (R03774, EC 4.2.1.90). Catalysed by L-rhamnonate dehydratase: yfaW (SPA0572).
* 2-Dehydro-3-deoxy-L-rhamnonate => (S)-Lactaldehyde. 2-Dehydro-3-deoxy-L-rhamnonate <=> (S)-Lactaldehyde + Pyruvate (R02261, EC 4.1.2.53). Catalysed by 2-dehydro-3-deoxy-L-rhamnonate aldolase: SPA0574.
* alpha-D-Glucose <=> D-Fructose (R00878, EC 5.3.1.5). Catalysed by xylose isomerase: xylA (SPA3512).
* D-Sorbitol => Sorbitol 6-phosphate. Protein N(pi)-phospho-L-histidine + D-Sorbitol <=> Protein histidine + Sorbitol 6-phosphate (R05820, EC 2.7.1.198). Catalysed by glucitol/sorbitol PTS system EIIA component: srlB (SPA2692); glucitol/sorbitol PTS system EIIB component: srlE (SPA2691); glucitol/sorbitol PTS system EIIC component: srlA (SPA2690).
* Sorbitol 6-phosphate <=> D-Fructose 6-phosphate. Sorbitol 6-phosphate + NAD+ <=> D-Fructose 6-phosphate + NADH + H+ (R07133, EC 1.1.1.140). Catalysed by sorbitol-6-phosphate 2-dehydrogenase: srlD (SPA2693).
* L-Fucose <=> L-Fuculose (R03163, EC 5.3.1.25, 5.3.1.3). Catalysed by L-fucose/D-arabinose isomerase: fucI (SPA2840).
* L-Fuculose => L-Fuculose 1-phosphate. ATP + L-Fuculose <=> ADP + L-Fuculose 1-phosphate (R03241, EC 2.7.1.51). Catalysed by L-fuculokinase: fucK (SPA2841).
* L-Fuculose 1-phosphate => (S)-Lactaldehyde + Glycerone phosphate. L-Fuculose 1-phosphate <=> Glycerone phosphate + (S)-Lactaldehyde (R02262, EC 4.1.2.17). Catalysed by L-fuculose-phosphate aldolase: fucA (SPA2838).
* alpha-L-Fucopyranose <=> beta-L-Fucopyranose (R10764, EC 5.1.3.29). Catalysed by L-fucose mutarotase: fucU (SPA2842).
* D-Mannitol 1-phosphate <=> D-Fructose 6-phosphate. D-Mannitol 1-phosphate + NAD+ <=> D-Fructose 6-phosphate + NADH + H+ (R00758, EC 1.1.1.17). Catalysed by mannitol-1-phosphate 5-dehydrogenase: mtlD (SPA3538).
* D-Mannitol 1-phosphate <=> Mannitol. D-Mannitol 1-phosphate + H2O <=> Mannitol + Orthophosphate (R02167, EC 3.1.3.22). Catalysed by mannitol-1-/sugar-/sorbitol-6-phosphatase: yfbT (SPA0530); mannitol-1-/sugar-/sorbitol-6-/2-deoxyglucose-6-phosphatase: yniC (SPA1522).
* Mannitol => D-Mannitol 1-phosphate. Protein N(pi)-phospho-L-histidine + Mannitol <=> Protein histidine + D-Mannitol 1-phosphate (R02704, EC 2.7.1.197). Catalysed by mannitol PTS system EIICBA or EIICB component: mtlA (SPA3536).

## Compounds on the reference map, across all species
D-Fructose 6-phosphate; D-Fructose; GDP-mannose; Glycerone phosphate; D-Glyceraldehyde 3-phosphate; D-Mannose; (S)-Lactate; L-Sorbose; alpha-D-Glucose; D-Mannose 6-phosphate; GDP-L-fucose; D-Fructose 1,6-bisphosphate; Mannitol; (S)-Lactaldehyde; Mannan; L-Rhamnose; D-Glyceraldehyde; D-Mannose 1-phosphate; D-Mannitol 1-phosphate; beta-D-Fructose 2,6-bisphosphate; D-Sorbitol; L-Rhamnulose; GDP-D-mannuronate; L-Fucose; D-Fructose 1-phosphate; Sorbitol 6-phosphate; L-Fuculose 1-phosphate; L-Rhamnulose 1-phosphate; GDP-4-dehydro-6-deoxy-D-mannose; Fructan; D-Allose; L-Fuconate; L-Fuculose; (Alginate)n; L-Rhamnonate; L-Rhamnofuranose; 1,4-beta-D-Mannan; Sorbose 1-phosphate; D-Allose 6-phosphate; GDP-6-deoxy-D-talose; L-Fucose 1-phosphate; L-Rhamnono-1,4-lactone; GDP-6-deoxy-D-mannose; beta-D-Fructose 2-phosphate; 2-Dehydro-3-deoxy-L-fuconate; 2-Dehydro-3-deoxy-L-rhamnonate; (beta-D-Mannuronate)n; Oligouronide with 4-deoxy-alpha-L-erythro-hex-4-enopyranuronosyl group; ADP-mannose; 2-(alpha-D-Mannosyl)-3-phosphoglycerate; 2-O-(alpha-D-Mannosyl)-D-glycerate; L-Fucono-1,5-lactone; D-Allulose 6-phosphate; 2,4-Diketo-3-deoxy-L-fuconate; beta-L-Fucopyranose

Name of this pathway: Fructose and mannose metabolism - Salmonella enterica subsp. enterica serovar Paratyphi A ATCC9150
KEGG pathway spt00051
Class: Metabolism > Carbohydrate metabolism

## Modules complete in this genome
* GDP-L-Fuc biosynthesis, GDP-Man => GDP-L-Fuc (M01016)
* GDP-Man biosynthesis, Fru-6P => GDP-Man (M01000)

## Related pathways
* Glycolysis / Gluconeogenesis; Galactose metabolism; Ascorbate and aldarate metabolism; Amino sugar and nucleotide sugar metabolism; Pyruvate metabolism
